Lipid Metabolism in an organism or community that the file does not name
Subsystem of SRR9274620.asm1 (Gibbons-Lab/2021_microbiome_course_data), a genome-scale metabolic model of an organism or community that the file does not name. It holds 7 reactions and 4 genes.
The model file names no subsystems; reactions are grouped by the subsystem or pathway that their identifiers have in BiGG, VMH, KEGG or MetaCyc, so a group may be only a fragment of its pathway.

1. Alkaline phosphatase
   Dihydroxyacetone phosphate + H2O → Dihydroxyacetone + Phosphate  (cytosol)
   Genes: k141_33_31

2. Glycerate kinase
   ATP + (R)-Glycerate → 3-Phospho-D-glycerate + ADP + H+  (cytosol)
   Genes: k141_34_41

3. Glycerophosphodiester phosphodiesterase (Glycerophosphocholine)
   Sn-Glycero-3-phosphocholine + H2O → Choline + Glycerol 3-phosphate + H+  (extracellular space)
   Genes: k141_32_140

4. Glycerophosphodiester phosphodiesterase (Glycerophosphoethanolamine)
   Glycerophosphoglycerol + H2O → Glycerol 3-phosphate + Glycerol + H+  (extracellular space)
   Genes: k141_32_140

5. Glycerophosphodiester phosphodiesterase (Glycerophosphoserine)
   Glycerophosphoserine + H2O → Glycerol 3-phosphate + H+ + L-Serine  (extracellular space)
   Genes: k141_32_140

6. Glycerophosphodiester phosphodiesterase (Glycerophosphoglycerol)
   Glycerophosphoglycerol [extracellular space] + H2O [cytosol] → Glycerol 3-phosphate [cytosol] + Glycerol [cytosol] + H+ [cytosol]
   Genes: k141_32_140

7. NAD diphosphatase, peroxisomal
   H2O + Nicotinamide adenine dinucleotide ⇌ AMP + NMN + 2 H+  (cytosol)
   Genes: k141_34_390

Genes: k141_33_31, k141_34_41, k141_32_140, k141_34_390